Valine, leucine and isoleucine degradation in Thermococcus onnurineus (strain NA1)
Subsystem of Path2Models BMID000000140917, a genome-scale metabolic model of Thermococcus onnurineus (strain NA1). It holds 8 reactions and 20 genes.
The model assigns no subsystems; reactions are grouped by the KEGG pathway of their KEGG reaction, so a group may be only a fragment of its pathway. Arrows are two-way because the pipeline did not curate directions.

reaction | equation | compartment | EC | gene rule | PMID
acetyl-CoA:acetoacetyl-CoA C-acetyltransferase (thioester-hydrolysing, carboxymethyl-forming) | H(+) + CoA + (3S)-3-hydroxy-3-methylglutaryl-CoA(5-) <-> acetoacetyl-CoA(4-) + H2O + acetyl-CoA(4-) | intracellular | 2.3.3.10, 4.1.3.5 | TON_RS06580 [TON_1301] | -
Acetyl-CoA:acetyl-CoA C-acetyltransferase | CoA + acetoacetyl-CoA(4-) <-> 2 acetyl-CoA(4-) | intracellular | 2.3.1.16, 2.3.1.9 | TON_RS06585 [TON_1302] | -
(R)-Methylmalonyl-CoA CoA-carbonylmutase | succinyl-CoA(5-) <-> (R)-methylmalonyl-CoA(5-) | intracellular | 5.4.99.2 | TON_RS05505 [TON_1076] or TON_RS05665 [TON_1110] | -
Methylmalonyl-CoA epimerase | (R)-methylmalonyl-CoA(5-) <-> (S)-methylmalonyl-CoA(5-) | intracellular | 5.1.99.1 | mce [TON_1074] | -
4-methyl-2-oxopentanoate:ferredoxin oxidoreductase (decarboxylating; CoA-3-methylbutanoylating) | H(+) + CO(2) + 2 reduced ferredoxin + isovaleryl-CoA <-> CoA + 2 oxidized ferredoxin + 4-methyl-2-oxopentanoate | intracellular | 1.2.7.7 | TON_RS07525 [TON_1476] or TON_RS07530 [TON_1477] or porA [TON_1478] or TON_RS07540 [TON_1479] | -
3-methyl-2-oxobutanoate:ferredoxin oxidoreductase (decarboxylating;CoA-2-methylpropanoylating) | H(+) + CO(2) + reduced ferredoxin + isobutyryl-CoA <-> CoA + oxidized ferredoxin + 3-methyl-2-oxobutanoate | intracellular | 1.2.7.7 | TON_RS07525 [TON_1476] or TON_RS07530 [TON_1477] or porA [TON_1478] or TON_RS07540 [TON_1479] | -
(S)-3-methyl-2-oxopentanoate:ferredoxin oxidoreductase (decarboxylating; CoA-2-methylbutanoylating) | H(+) + CO(2) + 2 reduced ferredoxin + 2-methylbutanoyl-CoA <-> CoA + 2 oxidized ferredoxin + (S)-3-methyl-2-oxovalerate | intracellular | 1.2.7.7 | TON_RS07525 [TON_1476] or TON_RS07530 [TON_1477] or porA [TON_1478] or TON_RS07540 [TON_1479] | -
enzyme N6-(dihydrolipoyl)lysine:NAD+ oxidoreductase | H(+) + NADH(2-) + Enzyme N6-(lipoyl)lysine <-> dihydrolipoylprotein + NAD(+) | intracellular | 1.8.1.4 | TON_RS03010 [TON_0582] or TON_RS03015 [TON_0583] or TON_RS03020 [TON_0584] or TON_RS03025 [TON_0585] or TON_RS03030 [TON_0586] or TON_RS03035 [TON_0587] or TON_RS03040 [TON_0588] or TON_RS04405 [TON_0860] or TON_RS04410 [TON_0861] or porD [TON_1480] or porA [TON_1481] or porB [TON_1482] | -